AGORA2 Escherichia coli KTE24: Galactose metabolism
Organism: Escherichia coli KTE24
14 reactions and 22 genes.

- 6-Phospho-D-galactose <-> D-Tagatose 6-phosphate in the cytosol. galactose-6-phosphate isomerase (EC 5.3.1.26), encoded by WEG_RS23250 or WP_000151734.1.
- Galactitol 1-phosphate + Nicotinamide adenine dinucleotide <-> proton + Nicotinamide adenine dinucleotide - reduced + D-Tagatose 6-phosphate in the cytosol. Galactitol-1-phosphate dehydrogenase (EC 1.1.1.251), encoded by (WEG_RS14460 or WP_000844196.1) or (WP_000844196.1 or WEG_RS14460).
- D-Galactonate -> 2-Dehydro-3-deoxy-D-galactonate + Water in the cytosol. galactonate dehydratase (EC 4.2.1.6), encoded by WEG_RS00820 or WEG_RS00820.
- 2-Dehydro-3-deoxy-D-galactonate + ATP -> 2-Dehydro-3-deoxy-D-galactonate 6-phosphate + ADP + proton in the cytosol. 2-dehydro-3-deoxygalactonokinase (EC 2.7.1.58), encoded by WEG_RS00810 or WEG_RS00095.
- 2-Dehydro-3-deoxy-D-galactonate 6-phosphate <-> Glyceraldehyde 3-phosphate + Pyruvate in the cytosol. 2-dehydro-3-deoxy-6-phosphogalactonate aldolase (EC 4.1.2.21), encoded by (WEG_RS00815 or WEG_RS00100) or WEG_RS04300.
- D-Tagatose 1,6-biphosphate <-> Dihydroxyacetone phosphate + Glyceraldehyde 3-phosphate in the cytosol. Tagatose-bisphosphate aldolase (EC 4.1.2.40), encoded by WEG_RS03900.
- Galactitol 1-phosphate + Nicotinamide adenine dinucleotide <-> L-Tagatose 6-phosphate + Nicotinamide adenine dinucleotide - reduced in the cytosol. galactitol-1-phosphate:NAD+ oxidoreductase, encoded by WEG_RS14460 or WP_000844196.1.
- Water + Lactose -> D-Galactose + D-glucose in the cytosol. b-galactosidase (EC 3.2.1.23), no gene assigned.
- ATP + D-Galactose -> ADP + D-galactopyranose 1-phosphate + proton in the cytosol. Galactokinase (EC 2.7.1.6), encoded by WP_000053406.1 or WEG_RS13270.
- D-galactopyranose 1-phosphate + proton + UTP <-> Diphosphate + UDP-D-galactose(2-) in the cytosol. Galactose-1-Phosphate Uridylyltransferase (EC 2.7.7.10, 2.7.7.64), encoded by WP_016234562.1 or WEG_RS13275.
- UDPglucose <-> UDP-D-galactose(2-) in the cytosol. UDPglucose 4-Epimerase (EC 5.1.3.2), encoded by WEG_RS13280 or WP_016234561.1.
- D-galactopyranose 1-phosphate + UDPglucose <-> D-Glucose 1-phosphate + UDP-D-galactose(2-) in the cytosol. UDPglucose-Hexose-1-Phosphate Uridylyltransferase (EC 2.7.7.12), no gene assigned.
- D-Glucose 1-phosphate + proton + UTP <-> Diphosphate + UDPglucose in the cytosol. UTP-Glucose-1-Phosphate Uridylyltransferase (EC 2.7.7.9), encoded by WEG_RS19485 or WP_000718991.1 or WP_000183060.1 or WEG_RS14695.
- 1,4-Lactone + Water <-> 4-Hydroxyacid + proton in the cytosol. 1,4-Lactone hydroxyacylhydrolase, encoded by WP_000635545.1.